Phosphatidylethanolamine Biosynthesis PE(18:1(11Z)/20:4(8Z,11Z,14Z,17Z)) (SMP0015247, PW016119)

Organism: Homo sapiens
Category: Metabolite Pathway / Metabolic

Description
Phosphatidylethanolamines (PE) are a class of phospholipids that incorporate a phosphoric acid headgroup into a diacylglycerol backbone. They are the second most abundant phospholipid in eukaryotic cell membranes, and contrary to phosphatidylcholine, it is concentrated with phosphatidylserine in the cell membrane's inner leaflet. In Homo sapiens, there exist two phosphatidylethanolamine biosynthesis pathways. In the visualization, all enzymes that are dark green in colour are membrane-localized. The first pathway synthesizes phosphatidylethanolamine from ethanolamine via the Kennedy pathway. First, the cytosol-localized enzyme choline/ethanolamine kinase catalyzes the conversion of choline into phosphocholine. Second, choline-phosphate cytidylyltransferase, localized to the endoplasmic reticulum membrane, catalyzes the conversion of phosphocholine to CDP-choline. Last, choline/ethanolaminephosphotransferase catalyzes phosphatidylcholine biosynthesis from CDP-choline. It requires either magnesium or manganese ions as cofactors. Phosphatidylethanolamine is also synthesized from phosphatidylserine at the mitochondrial inner membrane by phosphatidylserine decarboxylase. Phosphatidylserine, itself, is synthesized using a base-exchange reaction with phosphatidylcholine. This reaction is catalyzed by phosphatidylserine synthase which is located in the endoplasmic reticulum membrane.

Proteins
Phosphatidylserine synthase 1 (PTDSS1, P48651); Phosphatidylserine decarboxylase proenzyme (PISD, Q9UG56); Ethanolamine-phosphate cytidylyltransferase (PCYT2, Q99447); Choline/ethanolaminephosphotransferase 1 (CEPT1, Q9Y6K0); Choline kinase alpha (CHKA, P35790)

Metabolites
Adenosine diphosphate; Adenosine triphosphate; CDP-Ethanolamine; Carbon dioxide; Choline; Cytidine monophosphate; Cytidine triphosphate; DG(18:1(11Z)/20:4(8Z,11Z,14Z,17Z)/0:0); Ethanolamine; Hydrogen Ion; L-Serine; O-Phosphoethanolamine; PC(18:1(11Z)/20:4(8Z,11Z,14Z,17Z)); PE(18:1(11Z)/20:4(8Z,11Z,14Z,17Z)); PS(18:1(11Z)/20:4(8Z,11Z,14Z,17Z)); Pyrophosphate

Reactions
1. Ethanolamine + Adenosine triphosphate => Adenosine diphosphate + Hydrogen Ion + O-Phosphoethanolamine; catalysed by Choline kinase alpha (CHKA); EC 2.7.1.82
2. Cytidine triphosphate + O-Phosphoethanolamine => CDP-Ethanolamine + Pyrophosphate; catalysed by Ethanolamine-phosphate cytidylyltransferase (PCYT2); EC 2.7.7.14
3. CDP-Ethanolamine + DG(18:1(11Z)/20:4(8Z,11Z,14Z,17Z)/0:0) => Cytidine monophosphate + PE(18:1(11Z)/20:4(8Z,11Z,14Z,17Z)); catalysed by Choline/ethanolaminephosphotransferase 1 (CEPT1)
4. PC(18:1(11Z)/20:4(8Z,11Z,14Z,17Z)) + L-Serine => Choline + PS(18:1(11Z)/20:4(8Z,11Z,14Z,17Z)); catalysed by Phosphatidylserine synthase 1 (PTDSS1); EC 2.7.8.-
5. PS(18:1(11Z)/20:4(8Z,11Z,14Z,17Z)) => PE(18:1(11Z)/20:4(8Z,11Z,14Z,17Z)) + Carbon dioxide; catalysed by Phosphatidylserine decarboxylase proenzyme (PISD)

Linked pathways
Phosphatidylcholine Biosynthesis via PC(18:1(11Z)/20:4(8Z,11Z,14Z,17Z))

References
PMID 22791820, PMID 10893425, PMID 19915674, PMID 1618328, PMID 16554811, PMID 15489334, PMID 9083101, PMID 14702039